One subsystem of filtered-Reactions.tbl (DriesClose/Validation-PaRMMoSaHN), a genome-scale metabolic model of an organism or community that the file does not name: 20 reactions and 6 genes.

1. Ethanol:NAD+ oxidoreductase, EC 1.1.1.1
   NAD + Ethanol ⇌ H+ + NADH + Acetaldehyde  (cytosol)
   Genes: MAHDIM_12250

2. (2R,3S)-3-methylmalate:NAD+ oxidoreductase, EC 1.1.1.85
   NAD + D-erythro-3-Methylmalate → CO2 + NADH + 2-Oxobutyrate  (cytosol)
   Genes: MAHDIM_06870

3. Glycerol:NAD+ oxidoreductase, EC 1.1.1.1
   NAD + Glycerol ⇌ H+ + NADH + D-Glyceraldehyde  (cytosol)
   Genes: MAHDIM_01965 or MAHDIM_02315 or MAHDIM_07010 or MAHDIM_10890 or MAHDIM_12250

4. Retinol:NAD+ oxidoreductase, EC 1.1.1.1
   NAD + Retinol ⇌ H+ + NADH + Retinal  (cytosol)
   Genes: MAHDIM_12250

5. Propane-1,3-diol:NAD+ 1-oxidoreductase, EC 1.1.1.1
   H+ + NADH + Propanal ⇌ NAD + Optal  (cytosol)
   Genes: MAHDIM_12250

6. Phenylethylalcohol:NAD+ oxidoreductase, EC 1.1.1.1
   NAD + 2-phenylethanol ⇌ H+ + NADH + alpha-Tolualdehyde  (cytosol)
   Genes: MAHDIM_12250

7. 4-Hydroxyphenylethanol:NAD+ oxidoreductase, EC 1.1.1.1
   NAD + Tyrosol ⇌ H+ + NADH + 4-Hydroxyphenylacetaldehyde  (cytosol)
   Genes: MAHDIM_12250

8. 3-Isopropylmalate:NAD+ oxidoreductase, EC 1.1.1.85
   NAD + 3-Isopropylmalate ⇌ H+ + NADH + 2-isopropyl-3-oxosuccinate  (cytosol)
   Genes: MAHDIM_06870

9. rxn03282, EC 1.1.1.1
   NAD + 5beta-Cholestane-3alpha,7alpha,26-triol ⇌ H+ + NADH + 3alpha,7alpha-Dihydroxy-5beta-cholestan-26-al  (cytosol)
   Genes: MAHDIM_12250

10. 3,4-Dihydroxyphenylethyleneglycol:NAD+ oxidoreductase, EC 1.1.1.1
   NAD + 3,4-Dihydroxyphenylethyleneglycol ⇌ H+ + NADH + 3,4-Dihydroxymandelaldehyde  (cytosol)
   Genes: MAHDIM_12250

11. 3-Methylbutanol:NAD(P) oxidoreductase, EC 1.1.1.1
   NAD + Isoamyl alcohol ⇌ H+ + NADH + 3-Methylbutanal  (cytosol)
   Genes: MAHDIM_12250

12. 1-hydroxymethylnaphthalene:NAD+ oxidoreductase, EC 1.1.1.1
   NAD + 1-Naphthalenemethanol ⇌ H+ + NADH + 1-Naphthaldehyde  (cytosol)
   Genes: MAHDIM_12250

13. (2-naphthyl)methanol:NAD+ oxidoreductase, EC 1.1.1.1
   NAD + (2-Naphthyl)methanol ⇌ H+ + NADH + 2-Naphthaldehyde  (cytosol)
   Genes: MAHDIM_12250

14. Trichloroethanol:NAD+ oxidoreductase, EC 1.1.1.1
   H+ + NADH + Chloral hydrate → H2O + NAD + Trichloroethanol  (cytosol)
   Genes: MAHDIM_12250

15. 3-isopropylmalate dehydrogenase, EC 1.1.1.85
   NAD + 3-Isopropylmalate → CO2 + NADH + 4MOP  (cytosol)
   Genes: MAHDIM_06870

16. alcophosphamide:NAD+ oxidoreductase, EC 1.1.1.1
   H+ + NADH + Aldophosphamide ⇌ NAD + Alcophosphamide  (cytosol)
   Genes: MAHDIM_12250

17. 2-phenyl-1,3-propanediol monocarbamate:NAD+ oxidoreductase, EC 1.1.1.1
   NAD + 2-Phenyl-1,3-propanediol monocarbamate ⇌ H+ + NADH + 3-Carbamoyl-2-phenylpropionaldehyde  (cytosol)
   Genes: MAHDIM_12250

18. 4-hydroxy-5-phenyltetrahydro-1,3-oxazin-2-one:NAD+ oxidoreductase, EC 1.1.1.1
   NAD + 4-Hydroxy-5-phenyltetrahydro-1,3-oxazin-2-one ⇌ H+ + NADH + 5-Phenyl-1,3-oxazinane-2,4-dione  (cytosol)
   Genes: MAHDIM_12250

19. trans-3-Chloro-2-propene-1-ol:NAD+ oxidoreductase, EC 1.1.1.1
   NAD + trans-3-Chloro-2-propene-1-ol ⇌ H+ + NADH + 3-Chloroallyl aldehyde  (cytosol)
   Genes: MAHDIM_12250

20. cis-3-Chloro-2-propene-1-ol:NAD+ oxidoreductase, EC 1.1.1.1
   NAD + cis-3-Chloro-2-propene-1-ol ⇌ H+ + NADH + cis-3-Chloroallyl aldehyde  (cytosol)
   Genes: MAHDIM_12250

Subsystem: butanol and isobutanol biosynthesis (engineered)